heptadecane biosynthesis in Nostoc punctiforme
Subsystem of Nostoc-punctiforme (paromita98/RECONSTRUCTION-OF-GENOME-SCALE-METABOLIC-MODEL), a genome-scale metabolic model of Nostoc punctiforme. It holds 5 reactions and 1 gene.

1. Octadecanal alkane-lyase, EC 4.1.99.5
   H+ + Octadecanal → CO + Heptadecane  (cytosol)
   Genes: NC_010628_1_2098108_2097413

2. myristate-[acyl-carrier-protein] ligase, EC 6.2.1.20
   ATP + ACP + Myristic acid → PPi + H+ + AMP + Myristoyl-ACP  (cytosol)

3. laurate-[acyl-carrier-protein] ligase, EC 6.2.1.20
   ATP + ACP + ddca → PPi + H+ + AMP + Dodecanoyl-ACP  (cytosol)

4. acyl-[acyl-carrier-protein] synthetase  (n-C10:0), EC 6.2.1.20
   ATP + ACP + Decanoate → PPi + H+ + AMP + Decanoyl-ACP  (cytosol)

5. acyl-[acyl-carrier-protein] synthetase  (n-C8:0), EC 6.2.1.20
   ATP + ACP + octanoate → PPi + H+ + AMP + Octanoyl-ACP  (cytosol)